One subsystem of filtered-Reactions.tbl (DriesClose/Validation-PaRMMoSaHN), a genome-scale metabolic model of an organism or community that the file does not name: 19 reactions and 3 genes.

- CoA + 3-Oxoadipyl-CoA => Acetyl-CoA + Succinyl-CoA in the cytosol. Succinyl-CoA:acetyl-CoA C-acyltransferase (EC 2.3.1.9, 2.3.1.16), encoded by NOEMGP_10645 or NOEMGP_14215 or NOEMGP_15040. KEGG R00829; MetaNetX MNXR94967.
- Acetyl-CoA + Propionyl-CoA <=> CoA + 2-Methylacetoacetyl-CoA in the cytosol. acetyl-CoA:propanoyl-CoA 2-C-acetyltransferase (EC 2.3.1.9, 2.3.1.16), encoded by NOEMGP_10645 or NOEMGP_14215 or NOEMGP_15040. KEGG R00927; MetaNetX MNXR95195.
- Acetyl-CoA + Butyryl-CoA <=> CoA + 3-Oxohexanoyl-CoA in the cytosol. butanoyl-CoA:acetyl-CoA C-butanoyltransferase (EC 2.3.1.9, 2.3.1.16), encoded by NOEMGP_10645 or NOEMGP_14215 or NOEMGP_15040. KEGG R01177; MetaNetX MNXR95196.
- Acetyl-CoA + Octanoyl-CoA <=> CoA + 3-Oxodecanoyl-CoA in the cytosol. Octanoyl-CoA:acetyl-CoA C-acyltransferase (EC 2.3.1.9, 2.3.1.16), encoded by NOEMGP_10645 or NOEMGP_14215 or NOEMGP_15040. KEGG R03778; MetaNetX MNXR95198.
- Acetyl-CoA + Myristoyl-CoA <=> CoA + 3-Oxopalmitoyl-CoA in the cytosol. myristoyl-CoA:acetylCoA C-myristoyltransferase (EC 2.3.1.9, 2.3.1.16), encoded by NOEMGP_10645 or NOEMGP_14215 or NOEMGP_15040. KEGG R03991; MetaNetX MNXR95203.
- Acetyl-CoA + Decanoyl-CoA <=> CoA + 3-Oxododecanoyl-CoA in the cytosol. Decanoyl-CoA:acetyl-CoA C-acyltransferase (EC 2.3.1.9, 2.3.1.16), encoded by NOEMGP_10645 or NOEMGP_14215 or NOEMGP_15040. KEGG R04742; MetaNetX MNXR95200.
- Acetyl-CoA + Hexanoyl-CoA <=> CoA + 3-Oxooctanoyl-CoA in the cytosol. Hexanoyl-CoA:acetyl-CoA C-acyltransferase (EC 2.3.1.9, 2.3.1.16), encoded by NOEMGP_10645 or NOEMGP_14215 or NOEMGP_15040. KEGG R04747; MetaNetX MNXR109092.
- CoA + Benzoyl acetyl-CoA <=> H+ + Acetyl-CoA + Benzoyl-CoA in the cytosol. rxn03796 (EC 2.3.1.9, 2.3.1.16), encoded by NOEMGP_10645 or NOEMGP_14215 or NOEMGP_15040. KEGG R05506; MetaNetX MNXR109642.
- Acetyl-CoA + Acyl-CoA <=> CoA + 3-Oxoacyl-CoA in the cytosol. Acyl-CoA:acetyl-CoA C-acyltransferase (EC 2.3.1.9, 2.3.1.16), encoded by NOEMGP_10645 or NOEMGP_14215 or NOEMGP_15040. KEGG R00391; MetaNetX MNXR100928.
- Acetyl-CoA + Lauroyl-CoA <=> CoA + 3-Oxotetradecanoyl-CoA in the cytosol. Lauroyl-CoA:acetyl-CoA C-acyltransferase (EC 2.3.1.9, 2.3.1.16), encoded by NOEMGP_10645 or NOEMGP_14215 or NOEMGP_15040. KEGG R03858; MetaNetX MNXR95201.
- Acetyl-CoA + OPC6-CoA <=> CoA + 3-Oxo-OPC8-CoA in the cytosol. rxn07681 (EC 2.3.1.9, 2.3.1.16), encoded by NOEMGP_10645 or NOEMGP_14215 or NOEMGP_15040. KEGG R07891; MetaNetX MNXR111474.
- Acetyl-CoA + OPC4-CoA <=> CoA + 3-Oxo-OPC6-CoA in the cytosol. rxn07685 (EC 2.3.1.9, 2.3.1.16), encoded by NOEMGP_10645 or NOEMGP_14215 or NOEMGP_15040. KEGG R07895; MetaNetX MNXR111478.
- Acetyl-CoA + (+)-7-Isojasmonic acid CoA <=> CoA + 3-Oxo-OPC4-CoA in the cytosol. rxn07689 (EC 2.3.1.9, 2.3.1.16), encoded by NOEMGP_10645 or NOEMGP_14215 or NOEMGP_15040. KEGG R07899; MetaNetX MNXR111482.
- Acetyl-CoA + (4Z,7Z,10Z,13Z,16Z,19Z)-Docosahexaenoyl-CoA <=> CoA + (6Z,9Z,12Z,15Z,18Z,21Z)-3-Oxotetracosahexa-6,9,12,15,18,21-enoyl-CoA in the cytosol. rxn07727 (EC 2.3.1.9, 2.3.1.16), encoded by NOEMGP_10645 or NOEMGP_14215 or NOEMGP_15040. KEGG R07937; MetaNetX MNXR111520.
- Acetyl-CoA + (4Z,7Z,10Z,13Z,16Z)-Docosapentaenoyl-CoA <=> CoA + (6Z,9Z,12Z,15Z,18Z)-3-Oxotetracosapenta-6,9,12,15,18-enoyl-CoA in the cytosol. rxn07743 (EC 2.3.1.9, 2.3.1.16), encoded by NOEMGP_10645 or NOEMGP_14215 or NOEMGP_15040. KEGG R07953; MetaNetX MNXR111536.
- CoA + 7-Methyl-3-oxo-6-octenoyl-CoA <=> Acetyl-CoA + 5-Methylhex-4-enoyl-CoA in the cytosol. 7-methyl-3-oxo-6-octenoyl-CoA:acetyl-CoA C-acyltransferase (EC 2.3.1.9, 2.3.1.16), encoded by NOEMGP_10645 or NOEMGP_14215 or NOEMGP_15040. KEGG R08091; MetaNetX MNXR111670.
- CoA + 5-Methyl-3-oxo-4-hexenoyl-CoA <=> H+ + Acetyl-CoA + Dimethylacryloyl-CoA in the cytosol. 3-methylcrotonyl-CoA:acetyl-CoA C-acyltransferase (EC 2.3.1.9, 2.3.1.16), encoded by NOEMGP_10645 or NOEMGP_14215 or NOEMGP_15040. KEGG R08095; MetaNetX MNXR111674.
- CoA + 3alpha,7alpha-Dihydroxy-5beta-24-oxocholestanoyl-CoA => Propionyl-CoA + Chenodeoxyglycocholoyl-CoA in the cytosol. acetyl-CoA C-acyltransferase, putative / 3-ketoacyl-CoA thiolase, putative (EC 2.3.1.9, 2.3.1.16), encoded by NOEMGP_10645 or NOEMGP_14215 or NOEMGP_15040.
- CoA + 3-Oxostearoyl-CoA => H+ + Acetyl-CoA + Palmitoyl-CoA in the cytosol. 3-ketoacyl-CoA thiolase (EC 2.3.1.9, 2.3.1.16), encoded by NOEMGP_10645 or NOEMGP_14215 or NOEMGP_15040.

Genes: NOEMGP_10645, NOEMGP_14215, NOEMGP_15040

Subsystem: 4-ethylphenol degradation (anaerobic)